One subsystem of bc1012 (lanl/metconsin), a genome-scale metabolic model of an organism or community that the file does not name: 16 reactions.
The model file names no subsystems; reactions are grouped by the subsystem or pathway that their identifiers have in BiGG, VMH, KEGG or MetaCyc, so a group may be only a fragment of its pathway.

1. CTP:3-deoxy-D-manno-octulosonate cytidylyltransferase, EC 2.7.7.38
   KDO + CTP => H+ + PPi + CMP-KDO  (cytosol)

2. CMP-3-deoxy-D-manno-oct-2-ulosonate:(KDO)-lipid IVA 3-deoxy-D-manno-oct-2-ulosonate transferase, EC 2.4.99.13
   KDO-lipid IV(A) + CMP-KDO => CMP + kdo2-lipid iva + H+  (cytosol)

3. Endotoxin Synthesis (lauroyl transferase), EC 2.3.1.-, 2.3.1.241
   Dodecanoyl-ACP + kdo2-lipid iva => Lauroyl-KDO2-lipid IV(A) + ACP  (cytosol)

4. Endotoxin Synthesis (myristoyl transferase), EC 2.3.1.-
   Myristoyl-ACP + Lauroyl-KDO2-lipid IV(A) => ACP + kdo2-lipid a  (cytosol)

5. CMP-3-deoxy-D-manno-oct-2-ulosonate:lipid IVA 3-deoxy-D-manno-oct-2-ulosonate transferase, EC 2.4.99.12
   CMP-KDO + Lipid IV(A) => KDO-lipid IV(A) + H+ + CMP  (cytosol)

6. D-glycero-beta-D-manno-heptose-7-phosphate aldose-ketose-isomerase, EC 5.3.1.28
   Sedoheptulose7-phosphate => D-Glycero-D-manno-heptose7-phosphate  (cytosol)

7. ATP:D-glycero-beta-D-manno-heptose 7-phosphate 1-phosphotransferase, EC 2.7.1.167
   D-Glycero-D-manno-heptose7-phosphate + ATP => D-Glycero-D-manno-heptose1-7-bisphosphate + ADP + H+  (cytosol)

8. D-glycero-beta-D-manno-heptose 1,7-bisphosphate 7-phosphohydrolase, EC 3.1.3.82
   H2O + D-Glycero-D-manno-heptose1-7-bisphosphate => D-Glycero-D-manno-heptose1-phosphate + Phosphate  (cytosol)

9. ATP:D-glycero-beta-D-manno-heptose 1-phosphate adenylyltransferase, EC 2.7.7.70
   ATP + D-Glycero-D-manno-heptose1-phosphate => PPi + ADP-D-glycero-D-manno-heptose  (cytosol)

10. ADP-D-glycero-D-manno-heptose 6-epimerase, EC 5.1.3.20
   ADP-D-glycero-D-manno-heptose => ADP-L-glycero-D-manno-heptose  (cytosol)

11. (R)-3-Hydroxytetradecanoly-[acyl-carrier-protein]:UDP-N-acetyl-glucosamine 3-O-(3-hydroxytetradecanoyl)transferase, EC 2.3.1.129
   UDP-N-acetylglucosamine + H+ + HMA => UDP-3-O-(beta-hydroxymyristoyl)-N-acetylglucosamine + ACP  (cytosol)

12. UDP-3-O-[(3R)-3-hydroxymyristoyl]-N-acetylglucosamine amidohydrolase, EC 3.5.1.108
   UDP-3-O-(beta-hydroxymyristoyl)-N-acetylglucosamine + H2O => Acetate + UDP-3-O-(beta-hydroxymyristoyl)-D-glucosamine  (cytosol)

13. (3R)-3-hydroxymyristoyl-[acyl-carrier protein]:UDP-3-O-[(3R)-3-hydroxymyristoyl]-alpha-D-glucosamine N-acetyltransferase, EC 2.3.1.191
   UDP-3-O-(beta-hydroxymyristoyl)-D-glucosamine + HMA => ACP + UDP-2,3-bis(3-hydroxytetradecanoyl)glucosamine  (cytosol)

14. UDP-2,3-bis(3-hydroxytetradecanoyl)glucosamine:2,3-bis-(3-hydroxytetradecanoyl)-alpha-D-glucosaminyl-1-phosphate 2,3-bis(3-hydroxytetradecanoyl)-glucosaminyltransferase, EC 2.4.1.182
   UDP-2,3-bis(3-hydroxytetradecanoyl)glucosamine + Lipid X => UDP + Lipid A disaccharide  (cytosol)

15. ATP:2,3,2',3'-tetrakis(3-hydroxytetradecanoyl)-D-glucosaminyl-beta-D-1,6-glucosaminyl-alpha-phosphate 4-O'-phosphotransferase, EC 2.7.1.130
   Lipid A disaccharide + ATP => H+ + ADP + Lipid IV(A)  (cytosol)

16. UDP-2,3-bis[(3R)-3-hydroxymyristoyl]-alpha-D-glucosamine 2,3-bis[(3R)-3-hydroxymyristoyl]-beta-D-glucosaminyl 1-phosphate phosphohydrolase, EC 3.6.1.54
   UDP-2,3-bis(3-hydroxytetradecanoyl)glucosamine + H2O => 2 H+ + Lipid X + UMP  (cytosol)

Subsystem: Lipopolysaccharide biosynthesis